One carbon pool by folate in Gemella morbillorum
Subsystem of 29391.22 (emmamglass/PATHGENN), a genome-scale metabolic model of Gemella morbillorum. It holds 14 reactions and 10 genes.
The model file names no subsystems; reactions are grouped by the subsystem or pathway that their identifiers have in BiGG, VMH, KEGG or MetaCyc, so a group may be only a fragment of its pathway.
The model names genes by KEGG entries, such as gmo:NCTC11323_01493. These are probably homologs, not this organism's own genes.

1. 5-Formyltetrahydrofolate Cyclo-Ligase (rxn32228_c), EC 6.3.3.2
   5-Formyltetrahydrofolate + ATP → ADP + Phosphate + 5-10-Methenyltetrahydrofolate  (cytosol)
   Genes: gmo:NCTC11323_01493

2. Methenyltetrahydrofolate Cyclohydrolase (rxn35246_c), EC 3.5.4.9
   H+ + 10-Formyltetrahydrofolate ⇌ 5-10-Methenyltetrahydrofolate + H2O  (cytosol)
   Genes: gmo:NCTC11323_00970

3. Methylenetetrahydrofolate Dehydrogenase (Nadp+) (rxn32777_c), EC 1.5.1.5
   NADPH + 5-10-Methenyltetrahydrofolate ⇌ NADP + 5-10-Methylenetetrahydrofolate  (cytosol)
   Genes: gmo:NCTC11323_00970

4. 5-Methyltetrahydrofolate:Nad+ Oxidoreductase (rxn35346_c), EC 1.5.1.20
   NADH + H+ + 5-10-Methylenetetrahydrofolate ⇌ 5-Methyltetrahydrofolate + NAD  (cytosol)
   Genes: sags:SaSA20_1663

5. 5,10-methylenetetrahydrofolate reductase (FADH)-(NADP) (rxn31870_c), EC 1.5.1.20
   NADPH + H+ + 5-10-Methylenetetrahydrofolate ⇌ NADP + 5-Methyltetrahydrofolate  (cytosol)
   Genes: sags:SaSA20_1663

6. N2-Formyl-N1-(5-phospho-D-ribosyl)glycinamide formyltransferase (rxn35343_c), EC 2.1.2.2
   2 H+ + Tetrahydrofolate + N-Formyl-GAR ⇌ H2O + 5-10-Methenyltetrahydrofolate + GAR  (cytosol)
   Genes: gmo:NCTC11323_00813

7. 10-Formyltetrahydrofolate:L-methionyl-tRNA N-formyltransferase (rxn30128_c), EC 2.1.2.9
   10-Formyltetrahydrofolate + L-Methionyl-tRNA ⇌ Tetrahydrofolate + N-Formylmethionyl-tRNA + H+  (cytosol)
   Genes: eat:EAT1b_2867 or gmo:NCTC11323_00909 or srb:P148_SR1C001G0826

8. Formate--Tetrahydrofolate Ligase (rxn31923_c), EC 6.3.4.3
   Formate + ATP + Tetrahydrofolate ⇌ ADP + Phosphate + 10-Formyltetrahydrofolate  (cytosol)
   Genes: asac:ATHSA_0965 or gmo:NCTC11323_00817

9. 5,6,7,8-Tetrahydrofolate:Nadp+ Oxidoreductase (rxn12649_c), EC 1.5.1.3
   Folate + 2 NADPH + 2 H+ ⇌ 2 NADP + Tetrahydrofolate  (cytosol)
   Genes: gmo:NCTC11323_00863

10. 5,6,7,8-tetrahydrofolate:NADP+ oxidoreductase (rxn30104_c), EC 1.5.1.3
   NADP + Tetrahydrofolate ⇌ NADPH + H+ + Dihydrofolate  (cytosol)
   Genes: gmo:NCTC11323_00863

11. Dihydrofolate:NAD+ oxidoreductase (rxn01601_c), EC 1.5.1.3
   Dihydrofolate + NAD ⇌ NADH + H+ + Folate  (cytosol)
   Genes: gmo:NCTC11323_00863

12. 5,6,7,8-Tetrahydrofolate:NAD+ oxidoreductase (rxn14120_c), EC 1.5.1.3
   2 NAD + Tetrahydrofolate ⇌ 2 NADH + 2 H+ + Folate  (cytosol)
   Genes: gmo:NCTC11323_00863

13. Dihydrofolate:NADP+ oxidoreductase (rxn01602_c), EC 1.5.1.3
   NADP + Dihydrofolate ⇌ NADPH + H+ + Folate  (cytosol)
   Genes: gmo:NCTC11323_00863

14. 5,6,7,8-Tetrahydrofolate:NAD+ oxidoreductase (rxn32434_c), EC 1.5.1.3
   NADH + H+ + Dihydrofolate ⇌ NAD + Tetrahydrofolate  (cytosol)
   Genes: gmo:NCTC11323_00863